Cardiolipin Biosynthesis CL(13:0/15:0/a-15:0/a-15:0) (SMP0304034)

Organism: Mus musculus
Category: Metabolite Pathway / Metabolic

Reactions among these elements:
1. Dihydroxyacetone phosphate + NADH => Glycerol 3-phosphate + NAD; catalysed by Glycerol-3-phosphate dehydrogenase [NAD(+)], cytoplasmic (Gpd1)

Proteins:
Glycerol-3-phosphate dehydrogenase [NAD(+)], cytoplasmic (Gpd1, P13707); Glycerol-3-phosphate dehydrogenase [NAD(+)], cytoplasmic (Gpd1, Q5DTS5); 1-Acyl-sn-glycerol-3-phosphate acyltransferase epsilon (Agpat5, Q9D1E8); 1-acyl-sn-glycerol-3-phosphate acyltransferase epsilon (Agpat5, Q8CGN6); Phosphatidate cytidylyltransferase 2 (Cds2, Q99L43); Phosphatidate cytidylyltransferase 2 (Cds2, Q6NSU1); CDP-diacylglycerol--glycerol-3-phosphate 3-phosphatidyltransferase, mitochondrial (Pgs1, Q8BHF7); CDP-diacylglycerol--glycerol-3-phosphate 3-phosphatidyltransferase, mitochondrial (Pgs1, Q8R4R7); Phosphatidylglycerophosphatase and protein-tyrosine phosphatase 1 (Ptpmt1, Q66GT5); Phosphatidylglycerophosphatase and protein-tyrosine phosphatase 1 (Ptpmt1, Q9D622); Glycerol-3-phosphate acyltransferase; Cardiolipin synthase

Genes in the diagram:
Gpam, Crls1

Metabolites:
CDP-DG(a-15:0/a-15:0); Coenzyme A; Cytidine monophosphate; Cytidine triphosphate; Dihydroxyacetone phosphate; Glycerol 3-phosphate; Hydrogen Ion; NAD; NADH; Pentadecanoyl-CoA; PG(16:0/16:0); Phosphate; Pyrophosphate; Tridecanoyl-CoA; Water

Summary:
Cardiolipin (CL) is an important component of the inner mitochondrial membrane where it constitutes about 20% of the total lipid composition. It is essential for the optimal function of numerous enzymes that are involved in mitochondrial energy metabolism (Wikipedia). Cardiolipin biosynthesis occurs mainly in the mitochondria, but there also exists an alternative synthesis route for CDP-diacylglycerol that takes place in the endoplasmic reticulum. This second route may supplement this pathway. All membrane-localized enzymes are coloured dark green in the image. First, dihydroxyacetone phosphate (or glycerone phosphate) from glycolysis is used by the cytosolic enzyme glycerol-3-phosphate dehydrogenase [NAD(+)] to synthesize sn-glycerol 3-phosphate. Second, the mitochondrial outer membrane enzyme glycerol-3-phosphate acyltransferase esterifies an acyl-group to the sn-1 position of sn-glycerol 3-phosphate to form 1-acyl-sn-glycerol 3-phosphate (lysophosphatidic acid or LPA). Third, the enzyme 1-acyl-sn-glycerol-3-phosphate acyltransferase converts LPA into phosphatidic acid (PA or 1,2-diacyl-sn-glycerol 3-phosphate) by esterifying an acyl-group to the sn-2 position of the glycerol backbone. PA is then transferred to the inner mitochondrial membrane to continue cardiolipin synthesis. Fourth, magnesium-dependent phosphatidate cytidylyltransferase catalyzes the conversion of PA into CDP-diacylglycerol. Fifth, CDP-diacylglycerol--glycerol-3-phosphate 3-phosphatidyltransferase synthesizes phosphatidylglycerophosphate (PGP). Sixth, phosphatidylglycerophosphatase and protein-tyrosine phosphatase dephosphorylates PGP to form phosphatidylglycerol (PG). Last, cardiolipin synthase catalyzes the synthesis of cardiolipin by transferring a phosphatidyl group from a second CDP-diacylglycerol to PG. It requires a divalent metal cation cofactor.

References:
PMID 3027100, PMID 3755721, PMID 3015943, PMID 1721057, PMID 16682971, PMID 16141072